A KEGG organism pathway
Organism: Streptococcus suis BM407 (serotype 2) (Prokaryotes > Bacteria > Bacilli > Streptococcus)
Projected from a reference pathway through KEGG orthologs, so not all of it need apply to this organism.
Only part of this genome's gene assignments is listed here.

Reactions:
  L-Aspartate => L-Asparagine. ATP + L-Aspartate + Ammonia <=> AMP + Diphosphate + L-Asparagine (R00483, EC 6.3.1.1). Catalysed by aspartate--ammonia ligase: asnA (SSUBM407_0408).
  L-Asparagine => L-Aspartate. L-Asparagine + H2O <=> L-Aspartate + Ammonia (R00485, EC 3.5.1.1). Catalysed by L-asparaginase: asnB (SSUBM407_0305).
  Dhurrin => (S)-4-Hydroxymandelonitrile. Dhurrin + H2O <=> (S)-4-Hydroxymandelonitrile + beta-D-Glucose (R10035, EC 3.2.1.21). Catalysed by beta-glucosidase: SSUBM407_1992, SSUBM407_1994.
  Glycine <=> L-Serine. 5,10-Methylenetetrahydrofolate + Glycine + H2O <=> Tetrahydrofolate + L-Serine (R00945, EC 2.1.2.1). Catalysed by glycine hydroxymethyltransferase: glyA (SSUBM407_1041).
  Prunasin => Mandelonitrile. Prunasin + H2O <=> Mandelonitrile + D-Glucose (R02558, EC 3.2.1.21). Catalysed by beta-glucosidase: SSUBM407_1992, SSUBM407_1994.
  Amygdalin => Prunasin. Prunasin + D-Glucose <=> Amygdalin + H2O (R02985, EC 3.2.1.21). Catalysed by beta-glucosidase: SSUBM407_1992, SSUBM407_1994.
  Lotaustralin => (2R)-2-Hydroxy-2-methylbutanenitrile. Lotaustralin + H2O <=> (2R)-2-Hydroxy-2-methylbutanenitrile + beta-D-Glucose (R10039, EC 3.2.1.21). Catalysed by beta-glucosidase: SSUBM407_1992, SSUBM407_1994.
  Linamarin => Acetone cyanohydrin. Linamarin + H2O <=> Acetone cyanohydrin + beta-D-Glucose (R10040, EC 3.2.1.21). Catalysed by beta-glucosidase: SSUBM407_1992, SSUBM407_1994.

This pathway is Cyanoamino acid metabolism - Streptococcus suis BM407 (serotype 2).
KEGG pathway ssb00460
Class: Metabolism > Metabolism of other amino acids
